Vitamin B6 metabolism in Bacillus thuringiensis subsp. finitimus (strain YBT-020)
Subsystem of Path2Models BMID000000141584, a genome-scale metabolic model of Bacillus thuringiensis subsp. finitimus (strain YBT-020). It holds 9 reactions and 5 genes.
The model assigns no subsystems; reactions are grouped by the KEGG pathway of their KEGG reaction, so a group may be only a fragment of its pathway. Arrows are two-way because the pipeline did not curate directions.

reaction | equation | compartment | EC | gene rule | PMID
ATP:pyridoxal 5'-phosphotransferase | H(+) + pyridoxamine 5'-phosphate(1-) + ADP <-> ATP + pyridoxaminium(1+) | intracellular | 2.7.1.35 | YBT020_26995 | -
pyridoxamine-5'-phosphate phosphohydrolase | H2O + pyridoxamine 5'-phosphate(1-) <-> pyridoxaminium(1+) + phosphate | intracellular | 3.1.3.74 | YBT020_26995 | -
ATP:pyridoxine 5'-phosphotransferase | H(+) + pyridoxine 5'-phosphate(2-) + ADP <-> ATP + pyridoxine | intracellular | 2.7.1.-, 2.7.1.35 | YBT020_26995 | -
pyridoxine-5'-phosphate phosphohydrolase | H2O + pyridoxine 5'-phosphate(2-) <-> pyridoxine + phosphate | intracellular | 3.1.3.74 | YBT020_26995 | -
O-Phospho-4-hydroxy-L-threonine phospho-lyase (adding water) | H2O + 4-(phosphonooxy)-L-threonine <-> 4-hydroxy-L-threonine + phosphate | intracellular | 4.2.3.1 | YBT020_10250 | -
O-Phospho-4-hydroxy-L-threonine:2-oxoglutarate aminotransferase | 2-oxoglutarate + 4-(phosphonooxy)-L-threonine <-> (R)-3-hydroxy-2-oxo-4-(phosphonatoooxy)butanoate + L-glutamate | intracellular | 2.6.1.52 | YBT020_16115 | -
Pyridoxal 5-phosphate synthase | H(+) + pyridoxal 5'-phosphate + 3 H2O + L-glutamate + phosphate <-> D-ribulose 5-phosphate(2-) + L-glutamine zwitterion + D-glyceraldehyde 3-phosphate | intracellular | 4.3.3.6 | YBT020_00060 or YBT020_00055 | -
ATP:pyridoxal 5'-phosphotransferase | H(+) + pyridoxal 5'-phosphate + ADP <-> ATP + pyridoxal | intracellular | 2.7.1.35 | YBT020_26995 | -
pyridoxal-5'-phosphate phosphohydrolase | pyridoxal + phosphate <-> pyridoxal 5'-phosphate + H2O | intracellular | 3.1.3.74 | YBT020_26995 | -

Genes: YBT020_00060, YBT020_00055, YBT020_26995, YBT020_10250, YBT020_16115